ModelinRefCondition_mercppyr_c (bgoli/cbmpy-dev): Glycerophospholipid metabolism
Organism: an organism or community that the file does not name
24 reactions.
The model file names no subsystems; reactions are grouped by the subsystem or pathway that their identifiers have in BiGG, VMH, KEGG or MetaCyc, so a group may be only a fragment of its pathway.

1. glycerol-3-phosphate acyltransferase (C16_1) (G3PAT161), EC 2.3.1.15
   cis-hexadec-9-enoyl-[acyl-carrier protein] (n-C16_1) + Glycerol 3-phosphate => acyl carrier protein + 1-hexadec-9-enoyl-sn-glycerol 3-phosphate  (cytosol)

2. 1-hexadec-7-enoyl-sn-glycerol 3-phosphate O-acyltransferase (n-C16_1) (AGPAT161), EC 2.3.1.51
   cis-hexadec-9-enoyl-[acyl-carrier protein] (n-C16_1) + 1-hexadec-9-enoyl-sn-glycerol 3-phosphate => acyl carrier protein + 1,2-dihexadec-9-enoyl-sn-glycerol 3-phosphate  (cytosol)

3. Phosphatidate phosphatase (n-C16_1) (PAPA161)
   H2O + 1,2-dihexadec-9-enoyl-sn-glycerol 3-phosphate => Phosphate + 1,2-Diacyl-sn-glycerol (dihexadec-9-enoyl, n-C16_1)  (cytosol)

4. CDP-diacylglycerol synthetase (n-C16_1) (DASYN161), EC 2.7.7.41
   H+ + 1,2-dihexadec-9-enoyl-sn-glycerol 3-phosphate + CTP => Diphosphate + CDP-1,2-dihexadec-9-enoylglycerol  (cytosol)

5. Phosphatidylglycerol synthase (n-C16_1) (PGSA161), EC 2.7.8.5
   CDP-1,2-dihexadec-9-enoylglycerol + Glycerol 3-phosphate => H+ + CMP + Phosphatidylglycerophosphate (dihexadec-9-enoyl, n-C16_1)  (cytosol)

6. phosphatidylglycerol phosphate phosphatase (n-C16_1) (PGPP161), EC 3.1.3.27
   H2O + Phosphatidylglycerophosphate (dihexadec-9-enoyl, n-C16_1) => Phosphate + Phosphatidylglycerol (dihexadec-9-enoyl, n-C16_1)  (cytosol)

7. glycerol-3-phosphate acyltransferase (C16_0) (G3PAT160), EC 2.3.1.15
   Palmitoyl-ACP (n-C16_0ACP) + Glycerol 3-phosphate => acyl carrier protein + 1-hexadecanoyl-sn-glycerol 3-phosphate  (cytosol)

8. 1-hexadecanoyl-sn-glycerol 3-phosphate O-acyltransferase (n-C16_0) (AGPAT160), EC 2.3.1.51
   Palmitoyl-ACP (n-C16_0ACP) + 1-hexadecanoyl-sn-glycerol 3-phosphate => acyl carrier protein + 1,2-dihexadecanoyl-sn-glycerol 3-phosphate  (cytosol)

9. CDP-diacylglycerol synthetase (n-C16_0) (DASYN160), EC 2.7.7.41
   H+ + 1,2-dihexadecanoyl-sn-glycerol 3-phosphate + CTP => Diphosphate + CDP-1,2-dihexadecanoylglycerol  (cytosol)

10. Phosphatidylglycerol synthase (n-C16_0) (PGSA160), EC 2.7.8.5
   CDP-1,2-dihexadecanoylglycerol + Glycerol 3-phosphate => H+ + CMP + Phosphatidylglycerophosphate (dihexadecanoyl, n-C16_0)  (cytosol)

11. phosphatidylglycerol phosphate phosphatase (n-C16_0) (PGPP160), EC 3.1.3.27
   H2O + Phosphatidylglycerophosphate (dihexadecanoyl, n-C16_0) => Phosphate + Phosphatidylglycerol (dihexadecanoyl, n-C16_0)  (cytosol)

12. Phosphatidate phosphatase (n-C16_0) (PAPA160), EC 3.1.3.4
   H2O + 1,2-dihexadecanoyl-sn-glycerol 3-phosphate => Phosphate + 1,2-Diacyl-sn-glycerol (dihexadecanoyl, n-C16_0)  (cytosol)

13. glycerol-3-phosphate acyltransferase (C18_1) (G3PAT181), EC 2.3.1.15
   cis-octadec-11-enoyl-[acyl-carrier protein] (n-C18_1) + Glycerol 3-phosphate => acyl carrier protein + 1-octadec-11-enoyl-sn-glycerol 3-phosphate  (cytosol)

14. 1-octadec-7-enoyl-sn-glycerol 3-phosphate O-acyltransferase (n-C18_1) (AGPAT181), EC 2.3.1.51
   1-octadec-11-enoyl-sn-glycerol 3-phosphate + cis-octadec-11-enoyl-[acyl-carrier protein] (n-C18_1) => acyl carrier protein + 1,2-dioctadec-11-enoyl-sn-glycerol 3-phosphate  (cytosol)

15. CDP-diacylglycerol synthetase (n-C18_1) (DASYN181), EC 2.7.7.41
   H+ + 1,2-dioctadec-11-enoyl-sn-glycerol 3-phosphate + CTP => Diphosphate + CDP-1,2-dioctadec-11-enoylglycerol  (cytosol)

16. Phosphatidylglycerol synthase (n-C18_1) (PGSA181), EC 2.7.8.5
   CDP-1,2-dioctadec-11-enoylglycerol + Glycerol 3-phosphate => H+ + CMP + Phosphatidylglycerophosphate (dioctadec-11-enoyl, n-C18_1)  (cytosol)

17. phosphatidylglycerol phosphate phosphatase (n-C18_1) (PGPP181), EC 3.1.3.27
   H2O + Phosphatidylglycerophosphate (dioctadec-11-enoyl, n-C18_1) => Phosphate + Phosphatidylglycerol (dioctadec-enoyl, n-C18_1)  (cytosol)

18. Phosphatidate phosphatase (n-C18_1) (PAPA181)
   H2O + 1,2-dioctadec-11-enoyl-sn-glycerol 3-phosphate => Phosphate + 1,2-Diacyl-sn-glycerol (dioctadec-11-enoyl, n-C18_1)  (cytosol)

19. glycerol-3-phosphate acyltransferase (C18_0) (G3PAT180), EC 2.3.1.15
   Octadecanoyl-ACP (n-C18_0ACP) + Glycerol 3-phosphate => acyl carrier protein + 1-octadecanoyl-sn-glycerol 3-phosphate  (cytosol)

20. 1-octadecanoyl-sn-glycerol 3-phosphate O-acyltransferase (n-C18_0) (AGPAT180), EC 2.3.1.51
   1-octadecanoyl-sn-glycerol 3-phosphate + Octadecanoyl-ACP (n-C18_0ACP) => acyl carrier protein + 1,2-dioctadecanoyl-sn-glycerol 3-phosphate  (cytosol)

21. Phosphatidate phosphatase (n-C18_0) (PAPA180)
   H2O + 1,2-dioctadecanoyl-sn-glycerol 3-phosphate => Phosphate + 1,2-Diacyl-sn-glycerol (dioctadecanoyl, n-C18_0)  (cytosol)

22. CDP-diacylglycerol synthetase (n-C18_0) (DASYN180), EC 2.7.7.41
   H+ + 1,2-dioctadecanoyl-sn-glycerol 3-phosphate + CTP => Diphosphate + CDP-1,2-dioctadecanoylglycerol  (cytosol)

23. Phosphatidylglycerol synthase (n-C18_0) (PGSA180), EC 2.7.8.5
   CDP-1,2-dioctadecanoylglycerol + Glycerol 3-phosphate => H+ + CMP + Phosphatidylglycerophosphate (dioctadecanoyl, n-C18_0)  (cytosol)

24. phosphatidylglycerol phosphate phosphatase (n-C18_0) (PGPP180), EC 3.1.3.27
   H2O + Phosphatidylglycerophosphate (dioctadecanoyl, n-C18_0) => Phosphate + Phosphatidylglycerol (dioctadecanoyl, n-C18_0)  (cytosol)